Organism: Bos taurus
Category: Metabolite Pathway / Metabolic
Propagated by homology from SMP0024491

Summary
A triglyceride (TG, triacylglycerol, TAG, or triacylglyceride) is an ester derived from glycerol and three fatty acids. Triglycerides are the main constituents of body fat in humans and other animals, as well as vegetable fat. They are also present in the blood to enable the bidirectional transference of adipose fat and blood glucose from the liver, and are a major component of human skin oils. (Wikipedia) De novo biosynthesis of triglycerides is also known as the phosphatidic acid pathway, and it is mainly associated with the liver and adipose tissue. All membrane-localized enzymes are coloured dark green in the image. First, dihydroxyacetone phosphate (or glycerone phosphate) from glycolysis is used by the cytosolic enzyme glycerol-3-phosphate dehydrogenase [NAD(+)] to synthesize sn-glycerol 3-phosphate. Second, the mitochondrial outer membrane enzyme glycerol-3-phosphate acyltransferase esterifies an acyl-group to the sn-1 position of sn-glycerol 3-phosphate to form 1-acyl-sn-glycerol 3-phosphate (lysophosphatidic acid or LPA). The next three steps are localized to the endoplasmic reticulum membrane. The enzyme 1-acyl-sn-glycerol-3-phosphate acyltransferase converts LPA into phosphatidic acid (1,2-diacyl-sn-glycerol 3-phosphate) by esterifying an acyl-group to the sn-2 position of the glycerol backbone. Next, magnesium-dependent phosphatidate phosphatase catalyzes the conversion of phosphatidic acid into diacylglycerol. Last, the enzyme diacylglycerol O-acyltransferase synthesizes triacylglycerol from diacylglycerol and a fatty acyl-CoA.

Reactions among these elements
1. Dihydroxyacetone phosphate + NADH => Glycerol 3-phosphate + NAD; catalyst: Glycerol-3-phosphate dehydrogenase [NAD(+)], cytoplasmic (GPD1)
2. γ-Linolenoyl-CoA + Glycerol 3-phosphate => Coenzyme A + LysoPA(18:3(6Z,9Z,12Z)/0:0); catalyst: Glycerol-3-phosphate acyltransferase (GNPAT)
3. LysoPA(18:3(6Z,9Z,12Z)/0:0) + Tetracosanoyl-CoA   => Coenzyme A + PA(18:3(6Z,9Z,12Z)/24:0); catalyst: 1-Acyl-sn-glycerol-3-phosphate acyltransferase (AGPAT1)
4. PA(18:3(6Z,9Z,12Z)/24:0) + Water => DG(18:3(6Z,9Z,12Z)/24:0/0:0) + Phosphate; catalyst: Phosphatidate phosphatase
5. DG(18:3(6Z,9Z,12Z)/24:0/0:0) + Arachidonyl-CoA => TG(18:3(6Z,9Z,12Z)/24:0/20:4(5Z,8Z,11Z,14Z)) + Coenzyme A; catalyst: Diacylglycerol O-acyltransferase

Proteins
Glycerol-3-phosphate dehydrogenase [NAD(+)], cytoplasmic (GPD1, Q5EA88)

Metabolites
Arachidonyl-CoA; Coenzyme A; DG(18:3(6Z,9Z,12Z)/24:0/0:0); Dihydroxyacetone phosphate; Glycerol 3-phosphate; Hydrogen Ion; LysoPA(18:3(6Z,9Z,12Z)/0:0); NAD; NADH; PA(18:3(6Z,9Z,12Z)/24:0); Phosphate; Tetracosanoyl-CoA  ; TG(18:3(6Z,9Z,12Z)/24:0/20:4(5Z,8Z,11Z,14Z)); Water; γ-Linolenoyl-CoA

References
PMID 16305752, PMID 16276094, PMID 11860120, PMID 19393038, PMID 11827942, PMID 12077321

Pathway: De Novo Triacylglycerol Biosynthesis TG(18:3(6Z,9Z,12Z)/24:0/20:4(5Z,8Z,11Z,14Z)) (SMP0156878)